One subsystem of output_orthofinder_from_UTI89 (PaulineGHG/aucomana), a genome-scale metabolic model of an organism or community that the file does not name: 3 reactions and 3 genes.

1. D-ribulose-5-phosphate 3-epimerase
   D-ribulose 5-phosphate <-> D-xylulose 5-phosphate  (cytosol)
   Genes: ECIAI1_3524

2. transketolase II
   D-sedoheptulose 7-phosphate + D-glyceraldehyde 3-phosphate <-> D-ribose 5-phosphate + D-xylulose 5-phosphate  (cytosol)
   Genes: (ECIAI1_2513) or (ECIAI1_3060) or (ECIAI1_2513)

3. transketolase II
   D-erythrose 4-phosphate + D-xylulose 5-phosphate <-> β-D-fructofuranose 6-phosphate + D-glyceraldehyde 3-phosphate  (cytosol)
   Genes: (ECIAI1_2513) or (ECIAI1_3060) or (ECIAI1_2513)

Subsystem: pentose phosphate pathway (partial)